adenosylcobinamideGDP salvage from cobinamide II in an organism or community that the file does not name
Subsystem of GCA_000018045.1 (dienerlab/2026_strain_course), a genome-scale metabolic model of an organism or community that the file does not name. It holds 8 reactions and 5 genes.

1. adenosylcobyric acid:(R)-1-aminopropan-2-yl phosphate ligase, EC 6.3.1.10
   ATP + Adenosylcobyric acid + (R)-1-Aminopropan-2-yl phosphate -> Phosphate + H+ + ADP + Adenosyl cobinamide phosphate  (cytosol)
   Genes: CP000822_1_672

2. Adenosyl cobinamide phosphate guanyltransferase, EC 2.7.7.62
   GTP + Adenosyl cobinamide phosphate <-> PPi + Adenosylcobinamide-GDP  (cytosol)
   Genes: CP000822_1_688

3. ATP:cobinamide Cobeta-adenosyltransferase, EC 2.5.1.17
   ATP + Cobinamide <-> Triphosphate + Adenosyl cobinamide  (cytosol)
   Genes: CP000822_1_1126 or CP000822_1_2004 or CP000822_1_656

4. ATP:cob(I)yrinic acid-a,c-diamide Cobeta-adenosyltransferase, EC 2.5.1.17
   ATP + Cob(I)yrinate diamide <-> Triphosphate + Adenosyl cobyrinate diamide  (cytosol)
   Genes: CP000822_1_1126 or CP000822_1_2004 or CP000822_1_656

5. ATP:cob(I)alamin Co-beta-adenosyltransferase, EC 2.5.1.17
   ATP + Cbl <-> Triphosphate + Calomide  (cytosol)
   Genes: CP000822_1_1126 or CP000822_1_2004 or CP000822_1_656

6. adenosylcobyric acid:(R)-1-aminopropan-2-ol ligase (ADP-forming), EC 6.3.1.10
   ATP + 1-Aminopropan-2-ol + Adenosylcobyric acid -> Phosphate + H+ + ADP + Adenosyl cobinamide  (cytosol)
   Genes: CP000822_1_672

7. cob(I)alamin adenosyltransferase, EC 2.5.1.17
   H2O + ATP + Cbl -> PPi + Phosphate + H+ + Calomide  (cytosol)
   Genes: CP000822_1_1126 or CP000822_1_2004 or CP000822_1_656

8. cob(II)yrinic acid-a,c-diamide:FMN oxidoreductase, EC 2.5.1.17
   FMNH2 + 2 Cob(II)yrinate diamide <-> 3 H+ + FMN + 2 Cob(I)yrinate diamide  (cytosol)
   Genes: CP000822_1_1126 or CP000822_1_2004 or CP000822_1_656

Genes: CP000822_1_1126, CP000822_1_2004, CP000822_1_656, CP000822_1_688, CP000822_1_672